One subsystem of Cherry (AsaLap/PlantGEMs), a genome-scale metabolic model of an organism or community that the file does not name: 16 reactions and 39 genes.

1. acetyl-CoA C-acyltransferase, putative / 3-ketoacyl-CoA thiolase, putative, EC 2.3.1.16, 2.3.1.9
   2 Acetyl-CoA ⇌ Acetoacetyl-CoA + CoA_c  (cytosol)
   Genes: mRNA:PAV01_REGINAg0000441 or mRNA:PAV08_REGINAg0394171 or mRNA:PAV01_REGINAg0000441 or mRNA:PAV08_REGINAg0394171 or mRNA:PAV03_REGINAg0168521 or mRNA:PAV08_REGINAg0394171 or mRNA:PAV01_REGINAg0000441

2. 2-oxoglutarate dehydrogenase E1 component, putative / oxoglutarate decarboxylase, putative / alpha-ketoglutaric dehydrogenase, putative, EC 1.8.1.4, 2.3.1.61
   2-Oxoadipate + CoA_c + NAD+ → Glutaryl-CoA + CO2_c + NADH + H+_c  (cytosol)
   Genes: mRNA:PAV01_REGINAg0014871 or mRNA:PAV01_REGINAg0016401 or mRNA:PAV01_REGINAg0016401 or mRNA:PAV04_REGINAg0215971 or mRNA:PAV03_REGINAg0170551 or mRNA:PAV04_REGINAg0215971 or mRNA:PAV03_REGINAg0170551

3. acetyl-CoA C-acyltransferase, putative / 3-ketoacyl-CoA thiolase, putative, EC 2.3.1.9
   2 Acetyl-CoA ⇌ Acetoacetyl-CoA + CoA_m  (mitochondrion)
   Genes: mRNA:PAV03_REGINAg0168521

4. acetyl-CoA C-acyltransferase, putative / 3-ketoacyl-CoA thiolase, putative, EC 2.3.1.9
   2 Acetyl-CoA ⇌ Acetoacetyl-CoA + CoA  (compartment p)
   Genes: mRNA:PAV03_REGINAg0168521

5. acetyl-CoA C-acyltransferase, putative / 3-ketoacyl-CoA thiolase, putative, EC 2.3.1.9
   2 Acetyl-CoA ⇌ CoA_x + Acetoacetyl-CoA  (compartment x)
   Genes: mRNA:PAV03_REGINAg0168521

6. catalase 3 (SEN2), EC 1.11.1.6
   2 3-Hydroxyanthranilate + 2 Oxygen_c → Cinnavalininate + 2 H2O2  (cytosol)
   Genes: mRNA:PAV05_REGINAg0234021 or mRNA:PAV05_REGINAg0234041 or mRNA:PAV05_REGINAg0234021 or mRNA:PAV05_REGINAg0234041 or mRNA:PAV05_REGINAg0234021

7. protein arginine N-methyltransferase family protein, EC 2.1.1.-
   Activated methyl group + 3-Hydroxyanthranilate → 3-Methoxyanthranilate  (cytosol)
   Genes: mRNA:PAV07_REGINAg0351511 or mRNA:PAV01_REGINAg0080381 or mRNA:000400F_QUIVER_OBJg0448621 or mRNA:PAV06_REGINAg0265721 or mRNA:PAV01_REGINAg0051891 or mRNA:PAV03_REGINAg0182451 or mRNA:PAV05_REGINAg0239071 or mRNA:PAV07_REGINAg0351511 or mRNA:PAV01_REGINAg0010311 or mRNA:PAV07_REGINAg0344761

8. aldehyde dehydrogenase, mitochondrial (ALDH3), EC 1.2.1.3
   Indole-3-acetaldehyde + NAD+ + H2O_c → Indole-3-acetate + NADH + H+_c  (cytosol)
   Genes: mRNA:PAV07_REGINAg0349501 or mRNA:PAV05_REGINAg0253161 or mRNA:PAV01_REGINAg0039491 or mRNA:PAV07_REGINAg0353961 or mRNA:PAV01_REGINAg0070611

9. protein arginine N-methyltransferase family protein, EC 2.1.1.-
   3-(2-Aminoethyl)-1H-indol-5-ol + Activated methyl group → 5-Methoxytryptamine  (cytosol)
   Genes: mRNA:PAV07_REGINAg0351511 or mRNA:PAV01_REGINAg0080381 or mRNA:000400F_QUIVER_OBJg0448621 or mRNA:PAV06_REGINAg0265721 or mRNA:PAV01_REGINAg0051891 or mRNA:PAV03_REGINAg0182451 or mRNA:PAV05_REGINAg0239071 or mRNA:PAV07_REGINAg0351511 or mRNA:PAV01_REGINAg0010311 or mRNA:PAV07_REGINAg0344761

10. enoyl-CoA hydratase/isomerase family protein, EC 4.2.1.17
   Crotonoyl-CoA + H2O_x ⇌ (S)-3-Hydroxybutanoyl-CoA  (compartment x)
   Genes: mRNA:PAV01_REGINAg0018001 or mRNA:PAV01_REGINAg0015491 or mRNA:PAV05_REGINAg0238161 or mRNA:PAV01_REGINAg0018001

11. tRNA synthetase class I (W and Y) family protein, EC 6.1.1.2
   tRNA(Trp)_c + ATP_c + L-Tryptophan → L-Tryptophanyl-tRNA(Trp)_c + AMP_c + Pyrophosphate_c  (cytosol)
   Genes: mRNA:PAV07_REGINAg0329691

12. protein arginine N-methyltransferase family protein, EC 2.1.1.-
   Xanthurenic acid → 8-Methoxykynurenate  (cytosol)
   Genes: mRNA:PAV07_REGINAg0351511 or mRNA:PAV01_REGINAg0080381 or mRNA:000400F_QUIVER_OBJg0448621 or mRNA:PAV06_REGINAg0265721 or mRNA:PAV01_REGINAg0051891 or mRNA:PAV03_REGINAg0182451 or mRNA:PAV05_REGINAg0239071 or mRNA:PAV07_REGINAg0351511 or mRNA:PAV01_REGINAg0010311 or mRNA:PAV07_REGINAg0344761

13. glycosyl hydrolase family 1 protein, EC 3.2.1.147
   Glucobrassicin + H2O_c → 3-Indoleacetonitrile + Sulfur + D-Glucose + Sulfate_c  (cytosol)
   Genes: mRNA:PAV06_REGINAg0264601 or mRNA:PAV06_REGINAg0264861 or mRNA:PAV06_REGINAg0264871 or mRNA:PAV06_REGINAg0281001 or mRNA:PAV02_REGINAg0084631

14. 2,3-biphosphoglycerate-independent phosphoglycerate mutase family protein / phosphoglyceromutase family protein, EC 4.1.1.-
   3-Hydroxy-L-kynurenine → 3-Hydroxykynurenamine + CO2_c  (cytosol)
   Genes: mRNA:PAV03_REGINAg0174151

15. aldehyde dehydrogenase, mitochondrial (ALDH3), EC 1.2.1.3
   5-Hydroxyindoleacetaldehyde + NAD+ + H2O_c → 5-Hydroxyindoleacetate + H+_c + NADH  (cytosol)
   Genes: mRNA:PAV07_REGINAg0349501 or mRNA:PAV05_REGINAg0253161 or mRNA:PAV01_REGINAg0039491 or mRNA:PAV07_REGINAg0353961 or mRNA:PAV01_REGINAg0070611

16. isoflavone reductase, putative, EC 1.3.1.-
   5-(3'-Carboxy-3'-oxopropenyl)-4,6-dihydroxypicolinate + NADPH → 5-(3'-Carboxy-3'-oxopropyl)-4,6-dihydroxypicolinate + NADP+  (cytosol)
   Genes: mRNA:PAV08_REGINAg0377121 or mRNA:PAV01_REGINAg0055641 or mRNA:PAV02_REGINAg0125651 or mRNA:PAV05_REGINAg0236421 or mRNA:PAV05_REGINAg0236491 or mRNA:PAV05_REGINAg0236431

Subsystem: Tryptophan metabolism